Central Metabolism in an organism or community that the file does not name
Subsystem of EhepatopenaeiTH1 (maureencarey/paradigm), a genome-scale metabolic model of an organism or community that the file does not name. It holds 3 reactions and 1 gene.
The model file names no subsystems; reactions are grouped by the subsystem or pathway that their identifiers have in BiGG, VMH, KEGG or MetaCyc, so a group may be only a fragment of its pathway.

reaction | equation | compartment | EC | gene rule | PMID
G3PD: Glycerol-3-phosphate dehydrogenase (FAD) | FAD + Glycerol 3-phosphate -> Dihydroxyacetone phosphate + FADH2 | cytosol | 1.1.99.5, 1.1.5.3 | EHP00_85-t39_1-p1 | -
RBPC: Ribulose-bisphosphate carboxylase | CO2 + H2O + D-Ribulose 1,5-bisphosphate -> 2 3-Phospho-D-glycerate + 2 H+ | cytosol | 4.1.1.39 | - | -
PPDK: Pyruvate,phosphate dikinase. | ATP + Phosphate + Pyruvate -> AMP + H+ + Phosphoenolpyruvate + Diphosphate | cytosol | 2.7.9.1 | - | -